One subsystem of bsubtilis (hollowjellyfish0405/GEM-Analysis-gapseq-AlphaGEM-Zebrafish), a genome-scale metabolic model of an organism or community that the file does not name: 5 reactions and 2 genes.

reaction | equation | compartment | EC | gene rule | PMID
rxn04674 | S-Adenosyl-L-methionine + Demethylphylloquinone → H+ + S-Adenosyl-homocysteine + Vitamin K1 | cytosol | 2.1.1.163 | sp_P31113_P31113 | -
1,4-dihydroxy-2-naphthoate octaprenyltransferase | 1-4-Dihydroxy-2-naphthoate + Farnesylfarnesylgeraniol → PPi + CO2 + 2-Demethylmenaquinol 8 | cytosol | 2.5.1.74 | sp_P39582_P39582 | -
S-adenosylmethione:2-demthylmenaquinole methyltransferase (menaquinone 8) | S-Adenosyl-L-methionine + 2-Demethylmenaquinol 8 → H+ + S-Adenosyl-homocysteine + Menaquinol 8 | cytosol | 2.1.1.163 | sp_P31113_P31113 | -
1-4-dihydroxy-2-naphthoate-hexaprenyltransferase | 1-4-Dihydroxy-2-naphthoate + all-trans-Hexaprenyl diphosphate → PPi + CO2 + 2-[(2E,6E,10E,14E,18E)-3,7,11,15,19,23-hexamethyltetracosa-2,6,10,14,18,22-hexaen-1-yl]naphthalene-1,4-diol | cytosol | 2.5.1.74 | sp_P39582_P39582 | -
RXN-9220 | S-Adenosyl-L-methionine + 2-[(2E,6E,10E,14E,18E)-3,7,11,15,19,23-hexamethyltetracosa-2,6,10,14,18,22-hexaen-1-yl]naphthalene-1,4-diol → H+ + S-Adenosyl-homocysteine + Menaquinol6 | cytosol | 2.1.1.163 | sp_P31113_P31113 | -

Genes: sp_P31113_P31113, sp_P39582_P39582

Subsystem: menaquinol-11 biosynthesis